AGORA2 Klebsiella pneumoniae subsp pneumoniae KPNIH14: Exchange and demand reactions
Organism: Klebsiella pneumoniae subsp pneumoniae KPNIH14
2 reactions.

Boundary reactions, cytoplasm, leaves the system: N-Methyl-2-oxoglutaramate.
Boundary reactions, extracellular, both ways: mucolactone.